One subsystem of 1736318.0 (lanl/friendlyNets), a genome-scale metabolic model of Pseudorhodoferax sp. Leaf274: 10 reactions and 17 genes.
The model file names no subsystems; reactions are grouped by the subsystem or pathway that their identifiers have in BiGG, VMH, KEGG or MetaCyc, so a group may be only a fragment of its pathway.

1. rxn41452_c0, EC 2.1.1.197
   S-Adenosyl-L-methionine + Malonyl-acyl-carrierprotein- ⇌ S-Adenosyl-homocysteine + Malonyl-acp-methyl-ester  (cytosol)
   Genes: WP_056900519.1

2. 3-oxo-glutaryl-[acp] methyl ester synthase
   Malonyl-acp-methyl-ester + Malonyl-acyl-carrierprotein- ⇌ CO2 + ACP + 3-Ketoglutaryl-ACP-methyl-ester  (cytosol)
   Genes: WP_056901067.1 or WP_056902974.1 or WP_056900385.1 or WP_056901063.1 or WP_056901064.1

3. 3-oxo-glutaryl-[acp] methyl ester reductase, EC 1.1.1.100
   3-Ketoglutaryl-ACP-methyl-ester + NADPH + H+ ⇌ 3-Hydroxyglutaryl-ACP-methyl-ester + NADP  (cytosol)
   Genes: WP_056902975.1

4. RXN-11477, EC 4.2.1.59
   3-Hydroxyglutaryl-ACP-methyl-ester → H2O + Enoylglutaryl-ACP-methyl-esters  (cytosol)
   Genes: WP_056900386.1 or WP_056899551.1

5. RXN-11478, EC 1.3.1.10
   Enoylglutaryl-ACP-methyl-esters + NADPH + H+ ⇌ Glutaryl-ACP-methyl-esters + NADP  (cytosol)
   Genes: WP_056900400.1 or WP_056901895.1

6. RXN-11479, EC 2.3.1.41
   Malonyl-acyl-carrierprotein- + Glutaryl-ACP-methyl-esters → CO2 + ACP + 3-Ketopimeloyl-ACP-methyl-esters  (cytosol)
   Genes: WP_056901064.1 or WP_056901063.1

7. 3-oxo-pimeloyl-[acp] methyl ester reductase, EC 1.1.1.100
   3-Ketopimeloyl-ACP-methyl-esters + NADPH + H+ ⇌ NADP + 3-hydroxypimeloyl-ACP-methyl-esters  (cytosol)
   Genes: WP_056899112.1 or WP_082525058.1 or WP_255358209.1 or WP_056900401.1 or WP_056897295.1 or WP_056902975.1

8. RXN-11481, EC 4.2.1.59
   3-hydroxypimeloyl-ACP-methyl-esters → H2O + Enoylpimeloyl-ACP-methyl-esters  (cytosol)
   Genes: WP_056900386.1 or WP_056899551.1

9. RXN-11482, EC 1.3.1.10
   Enoylpimeloyl-ACP-methyl-esters + NADPH + H+ ⇌ O-[S-(6-methoxycarbonylhexanoyl)pantetheine-4'-phosphoryl]-L-serine(1-) residue + NADP  (cytosol)
   Genes: WP_056900400.1 or WP_056901895.1

10. biotin synthase, EC 2.8.1.6
   Dethiobiotin + 2 S-Adenosyl-L-methionine + L-Cysteine → L-Alanine + 2 L-Methionine + BIOT + 2 5'-Deoxyadenosine  (cytosol)
   Genes: WP_056897399.1

Genes: WP_056902975.1, WP_056900400.1, WP_056901895.1, WP_056900386.1, WP_056899551.1, WP_056901067.1, WP_056902974.1, WP_056900385.1, WP_056901063.1, WP_056901064.1, WP_056900519.1, WP_056899112.1, WP_082525058.1, WP_255358209.1, WP_056900401.1, WP_056897295.1, WP_056897399.1

Subsystem: biotin biosynthesis I